ecModel (SysBioChalmers/EnzymeConstrained_humanModels): Fatty acid oxidation (part 2 of 7)
Organism: Homo sapiens
1024 reactions and 59 genes.

171. Production of 3-Hydroxyhexadecanoylcarnitinec (reversible) (No1) (C16OHc_REVNo1)
   0.0057438 prot_P50416 [extracellular] + pmet_C16OHc_REV [cytosol] → L-carnitine [cytosol] + 3-Hydroxyhexadecanoyl Coenzyme A [cytosol]
   Genes: CPT1A

172. Transport of 3-Hydroxyhexadecanoylcoa from Mitochondria into the Cytosol (reversible) (HDECAACBP_REV)
   3-Hydroxyhexadecanoyl Coenzyme A [cytosol] → 3-Hydroxyhexadecanoyl Coenzyme A [mitochondria]
   Genes: DBI

173. Transport of 3-Hydroxyhexadecanoylcoa from Mitochondria into the Cytosol (HDECAACBP)
   3-Hydroxyhexadecanoyl Coenzyme A [mitochondria] → 3-Hydroxyhexadecanoyl Coenzyme A [cytosol]
   Genes: DBI

174. Production of 3-Hydroxyoctadecadienoylcarnitine (arm) (arm_C182OHc)
   L-carnitine + 3-Hydroxyoctadecadienoyl Coenzyme A → pmet_C182OHc  (cytosol)
   Genes: CPT1A or CPT1C or CPT1B

175. Production of 3-Hydroxyoctadecadienoylcarnitine (No1) (C182OHcNo1)
   0.0057438 prot_P50416 [extracellular] + pmet_C182OHc [cytosol] → CoA [cytosol] + 3-Hydroxyoctadecadienoylcarnitine [cytosol]
   Genes: CPT1A

176. Production of 3-Hydroxyoctadecadienoylcarnitine (reversible) (arm) (arm_C182OHc_REV)
   CoA + 3-Hydroxyoctadecadienoylcarnitine → pmet_C182OHc_REV  (cytosol)
   Genes: CPT1A or CPT1C or CPT1B

177. Production of 3-Hydroxyoctadecadienoylcarnitine (reversible) (No1) (C182OHc_REVNo1)
   0.0057438 prot_P50416 [extracellular] + pmet_C182OHc_REV [cytosol] → L-carnitine [cytosol] + 3-Hydroxyoctadecadienoyl Coenzyme A [cytosol]
   Genes: CPT1A

178. Transport of 3-Hydroxyoctadecadienoyl Coenzyme A from Mitochondria into Cytosol (reversible) (OCTDEC2ACBP_REV)
   3-Hydroxyoctadecadienoyl Coenzyme A [cytosol] → 3-Hydroxyoctadecadienoyl Coenzyme A [mitochondria]
   Genes: DBI

179. Transport of 3-Hydroxyoctadecadienoyl Coenzyme A from Mitochondria into Cytosol (OCTDEC2ACBP)
   3-Hydroxyoctadecadienoyl Coenzyme A [mitochondria] → 3-Hydroxyoctadecadienoyl Coenzyme A [cytosol]
   Genes: DBI

180. Production of 3-Hydroxyoctadecanoylcarnitine (arm) (arm_C18OHc)
   L-carnitine + (S)-3-Hydroxyoctadecanoyl Coenzyme A → pmet_C18OHc  (cytosol)
   Genes: CPT1A or CPT1C or CPT1B

181. Production of 3-Hydroxyoctadecanoylcarnitine (No1) (C18OHcNo1)
   0.0057438 prot_P50416 [extracellular] + pmet_C18OHc [cytosol] → CoA [cytosol] + 3-Hydroxyoctadecanoyl Carnitine [cytosol]
   Genes: CPT1A

182. Production of 3-Hydroxyoctadecanoylcarnitine (reversible) (arm) (arm_C18OHc_REV)
   CoA + 3-Hydroxyoctadecanoyl Carnitine → pmet_C18OHc_REV  (cytosol)
   Genes: CPT1A or CPT1C or CPT1B

183. Production of 3-Hydroxyoctadecanoylcarnitine (reversible) (No1) (C18OHc_REVNo1)
   0.0057438 prot_P50416 [extracellular] + pmet_C18OHc_REV [cytosol] → L-carnitine [cytosol] + (S)-3-Hydroxyoctadecanoyl Coenzyme A [cytosol]
   Genes: CPT1A

184. Transport of (S)-3-Hydroxyoctadecanoyl Coenzyme A from Mitochondria into the Cytosol (reversible) (HOCDACBP_REV)
   (S)-3-Hydroxyoctadecanoyl Coenzyme A [cytosol] → (S)-3-Hydroxyoctadecanoyl Coenzyme A [mitochondria]
   Genes: DBI

185. Transport of (S)-3-Hydroxyoctadecanoyl Coenzyme A from Mitochondria into the Cytosol (HOCDACBP)
   (S)-3-Hydroxyoctadecanoyl Coenzyme A [mitochondria] → (S)-3-Hydroxyoctadecanoyl Coenzyme A [cytosol]
   Genes: DBI

186. Production of 3-Hydroxybytyryl Carnitinec (arm) (arm_C4OHc)
   L-carnitine + (R)-3-hydroxybutanoyl-CoA → pmet_C4OHc  (cytosol)
   Genes: CPT1A or CPT1C or CPT1B

187. Production of 3-Hydroxybytyryl Carnitinec (No1) (C4OHcNo1)
   0.0057438 prot_P50416 [extracellular] + pmet_C4OHc [cytosol] → CoA [cytosol] + 3-Hydroxy Butyryl Carnitine [cytosol]
   Genes: CPT1A

188. Production of 3-Hydroxybytyryl Carnitinec (reversible) (arm) (arm_C4OHc_REV)
   CoA + 3-Hydroxy Butyryl Carnitine → pmet_C4OHc_REV  (cytosol)
   Genes: CPT1A or CPT1C or CPT1B

189. Production of 3-Hydroxybytyryl Carnitinec (reversible) (No1) (C4OHc_REVNo1)
   0.0057438 prot_P50416 [extracellular] + pmet_C4OHc_REV [cytosol] → L-carnitine [cytosol] + (R)-3-hydroxybutanoyl-CoA [cytosol]
   Genes: CPT1A

190. Transport of (R)-3-Hydroxybutanoyl Coenzyme A into Cytosol (reversible) (3HBCOARc_REV)
   (R)-3-hydroxybutanoyl-CoA [cytosol] → (R)-3-hydroxybutanoyl-CoA [mitochondria]
   Genes: DBI

191. Transport of (R)-3-Hydroxybutanoyl Coenzyme A into Cytosol (3HBCOARc)
   (R)-3-hydroxybutanoyl-CoA [mitochondria] → (R)-3-hydroxybutanoyl-CoA [cytosol]
   Genes: DBI

192. Production of Tiglylcarnitine (arm) (arm_C51CPT1)
   L-carnitine + tiglyl-CoA → pmet_C51CPT1  (cytosol)
   Genes: CPT1A or CPT1C or CPT1B

193. Production of Tiglylcarnitine (No1) (C51CPT1No1)
   0.0057438 prot_P50416 [extracellular] + pmet_C51CPT1 [cytosol] → CoA [cytosol] + Tiglyl Carnitine [cytosol]
   Genes: CPT1A

194. Production of Tiglylcarnitine (reversible) (arm) (arm_C51CPT1_REV)
   CoA + Tiglyl Carnitine → pmet_C51CPT1_REV  (cytosol)
   Genes: CPT1A or CPT1C or CPT1B

195. Production of Tiglylcarnitine (reversible) (No1) (C51CPT1_REVNo1)
   0.0057438 prot_P50416 [extracellular] + pmet_C51CPT1_REV [cytosol] → L-carnitine [cytosol] + tiglyl-CoA [cytosol]
   Genes: CPT1A

196. Production of Hexanoylcarnitine (arm) (arm_C60CPT1)
   hexanoyl-CoA + L-carnitine → pmet_C60CPT1  (cytosol)
   Genes: CPT1A or CPT1C or CPT1B

197. Production of Hexanoylcarnitine (No1) (C60CPT1No1)
   0.0057438 prot_P50416 [extracellular] + pmet_C60CPT1 [cytosol] → CoA [cytosol] + Hexanoyl Carnitine [cytosol]
   Genes: CPT1A

198. Production of Hexanoylcarnitine (reversible) (arm) (arm_C60CPT1_REV)
   CoA + Hexanoyl Carnitine → pmet_C60CPT1_REV  (cytosol)
   Genes: CPT1A or CPT1C or CPT1B

199. Production of Hexanoylcarnitine (reversible) (No1) (C60CPT1_REVNo1)
   0.0057438 prot_P50416 [extracellular] + pmet_C60CPT1_REV [cytosol] → hexanoyl-CoA [cytosol] + L-carnitine [cytosol]
   Genes: CPT1A

200. Production of Adipoylcarnitine (arm) (arm_C6DCc)
   L-carnitine + Adipoyl Coenzyme A → pmet_C6DCc  (cytosol)
   Genes: CPT1A or CPT1C or CPT1B

201. Production of Adipoylcarnitine (No1) (C6DCcNo1)
   0.0057438 prot_P50416 [extracellular] + pmet_C6DCc [cytosol] → CoA [cytosol] + Adipoyl Carnitine [cytosol]
   Genes: CPT1A

202. Production of Adipoylcarnitine (reversible) (arm) (arm_C6DCc_REV)
   CoA + Adipoyl Carnitine → pmet_C6DCc_REV  (cytosol)
   Genes: CPT1A or CPT1C or CPT1B

203. Production of Adipoylcarnitine (reversible) (No1) (C6DCc_REVNo1)
   0.0057438 prot_P50416 [extracellular] + pmet_C6DCc_REV [cytosol] → L-carnitine [cytosol] + Adipoyl Coenzyme A [cytosol]
   Genes: CPT1A

204. Production of Suberylcarnitine (arm) (arm_C8DCc)
   L-carnitine + Suberyl Coenzyme A → pmet_C8DCc  (cytosol)
   Genes: CPT1A or CPT1C or CPT1B

205. Production of Suberylcarnitine (No1) (C8DCcNo1)
   0.0057438 prot_P50416 [extracellular] + pmet_C8DCc [cytosol] → CoA [cytosol] + Suberyl Carnitine [cytosol]
   Genes: CPT1A

206. Production of Suberylcarnitine (No2) (C8DCcNo2)
   0.0057438 prot_Q8TCG5 [extracellular] + pmet_C8DCc [cytosol] → CoA [cytosol] + Suberyl Carnitine [cytosol]
   Genes: CPT1C

207. Production of Suberylcarnitine (No3) (C8DCcNo3)
   0.0057438 prot_Q92523 [extracellular] + pmet_C8DCc [cytosol] → CoA [cytosol] + Suberyl Carnitine [cytosol]
   Genes: CPT1B

208. Formation of Dodecanedioyl Carnitine (arm) (arm_FAOXC12DCc)
   L-carnitine + Dodecanedioyl Coenzyme A → pmet_FAOXC12DCc  (cytosol)
   Genes: CPT1A or CPT1C or CPT1B

209. Formation of Dodecanedioyl Carnitine (No1) (FAOXC12DCcNo1)
   0.0057438 prot_P50416 [extracellular] + pmet_FAOXC12DCc [cytosol] → CoA [cytosol] + Dodecanedioyl Carnitine [cytosol]
   Genes: CPT1A

210. Formation of Dodecanedioyl Carnitine (reversible) (arm) (arm_FAOXC12DCc_REV)
   CoA + Dodecanedioyl Carnitine → pmet_FAOXC12DCc_REV  (cytosol)
   Genes: CPT1A or CPT1C or CPT1B

211. Formation of Dodecanedioyl Carnitine (reversible) (No1) (FAOXC12DCc_REVNo1)
   0.0057438 prot_P50416 [extracellular] + pmet_FAOXC12DCc_REV [cytosol] → L-carnitine [cytosol] + Dodecanedioyl Coenzyme A [cytosol]
   Genes: CPT1A

212. Malonylcoa->Malonylcarnitine (arm) (arm_FAOXC3DC)
   L-carnitine + malonyl-CoA → pmet_FAOXC3DC  (cytosol)
   Genes: CPT1A or CPT1C or CPT1B

213. Malonylcoa->Malonylcarnitine (No1) (FAOXC3DCNo1)
   0.0057438 prot_P50416 [extracellular] + pmet_FAOXC3DC [cytosol] → CoA [cytosol] + Malonyl Carnitine [cytosol]
   Genes: CPT1A

214. Malonylcoa->Malonylcarnitine (reversible) (arm) (arm_FAOXC3DC_REV)
   CoA + Malonyl Carnitine → pmet_FAOXC3DC_REV  (cytosol)
   Genes: CPT1A or CPT1C or CPT1B

215. Malonylcoa->Malonylcarnitine (reversible) (No1) (FAOXC3DC_REVNo1)
   0.0057438 prot_P50416 [extracellular] + pmet_FAOXC3DC_REV [cytosol] → L-carnitine [cytosol] + malonyl-CoA [cytosol]
   Genes: CPT1A

216. Succ->C4Dcc (arm) (arm_FAOXC4C4DCc)
   L-carnitine + succinyl-CoA → pmet_FAOXC4C4DCc  (cytosol)
   Genes: CPT1A or CPT1C or CPT1B

217. Succ->C4Dcc (No1) (FAOXC4C4DCcNo1)
   0.0057438 prot_P50416 [extracellular] + pmet_FAOXC4C4DCc [cytosol] → CoA [cytosol] + Succinyl Carnitine [cytosol]
   Genes: CPT1A

218. Succ->C4Dcc (reversible) (arm) (arm_FAOXC4C4DCc_REV)
   CoA + Succinyl Carnitine → pmet_FAOXC4C4DCc_REV  (cytosol)
   Genes: CPT1A or CPT1C or CPT1B

219. Succ->C4Dcc (reversible) (No1) (FAOXC4C4DCc_REVNo1)
   0.0057438 prot_P50416 [extracellular] + pmet_FAOXC4C4DCc_REV [cytosol] → L-carnitine [cytosol] + succinyl-CoA [cytosol]
   Genes: CPT1A

220. Production of Glutaryl Carnitine (arm) (arm_FAOXC5C5DCc)
   H+ + L-carnitine + glutaryl-CoA → pmet_FAOXC5C5DCc  (cytosol)
   Genes: CPT1A or CPT1C or CPT1B

221. Production of Glutaryl Carnitine (No1) (FAOXC5C5DCcNo1)
   0.0057438 prot_P50416 [extracellular] + pmet_FAOXC5C5DCc [cytosol] → CoA [cytosol] + Glutaryl Carnitine [cytosol]
   Genes: CPT1A

222. Production of Glutaryl Carnitine (reversible) (arm) (arm_FAOXC5C5DCc_REV)
   CoA + Glutaryl Carnitine → pmet_FAOXC5C5DCc_REV  (cytosol)
   Genes: CPT1A or CPT1C or CPT1B

223. Production of Glutaryl Carnitine (reversible) (No1) (FAOXC5C5DCc_REVNo1)
   0.0057438 prot_P50416 [extracellular] + pmet_FAOXC5C5DCc_REV [cytosol] → H+ [cytosol] + L-carnitine [cytosol] + glutaryl-CoA [cytosol]
   Genes: CPT1A

224. Transport of Glutaryl Coenzyme A from Mitochondria into Cytosol (reversible) (GLUTCOAACBP_REV)
   glutaryl-CoA [cytosol] → glutaryl-CoA [mitochondria]
   Genes: DBI

225. Transport of Glutaryl Coenzyme A from Mitochondria into Cytosol (GLUTCOAACBP)
   glutaryl-CoA [mitochondria] → glutaryl-CoA [cytosol]
   Genes: DBI

226. (3-Hydroxyisovalerylcoa->3-Hydroxyisovalerylcarnitine) (arm) (arm_FAOXC5OHc)
   L-carnitine + 3-Hydroxyisovaleryl Coenzyme A → pmet_FAOXC5OHc  (cytosol)
   Genes: CPT1A or CPT1C or CPT1B

227. (3-Hydroxyisovalerylcoa->3-Hydroxyisovalerylcarnitine) (No1) (FAOXC5OHcNo1)
   0.0057438 prot_P50416 [extracellular] + pmet_FAOXC5OHc [cytosol] → CoA [cytosol] + 3-Hydroxy-Isovaleryl Carnitine [cytosol]
   Genes: CPT1A

228. (3-Hydroxyisovalerylcoa->3-Hydroxyisovalerylcarnitine) (reversible) (arm) (arm_FAOXC5OHc_REV)
   CoA + 3-Hydroxy-Isovaleryl Carnitine → pmet_FAOXC5OHc_REV  (cytosol)
   Genes: CPT1A or CPT1C or CPT1B

229. (3-Hydroxyisovalerylcoa->3-Hydroxyisovalerylcarnitine) (reversible) (No1) (FAOXC5OHc_REVNo1)
   0.0057438 prot_P50416 [extracellular] + pmet_FAOXC5OHc_REV [cytosol] → L-carnitine [cytosol] + 3-Hydroxyisovaleryl Coenzyme A [cytosol]
   Genes: CPT1A

230. Transport of 3-Hydroxyisovalerylcoa from Mitochondria into the Cytosol (reversible) (HIVCACBP_REV)
   3-Hydroxyisovaleryl Coenzyme A [cytosol] → 3-Hydroxyisovaleryl Coenzyme A [mitochondria]
   Genes: DBI

231. Transport of 3-Hydroxyisovalerylcoa from Mitochondria into the Cytosol (HIVCACBP)
   3-Hydroxyisovaleryl Coenzyme A [mitochondria] → 3-Hydroxyisovaleryl Coenzyme A [cytosol]
   Genes: DBI

232. Transport of 11-Octadecenoyl Carnitine into the Mitochondrial Matrix (arm) (arm_OCD11COACPT1)
   L-carnitine + 11-Octadecenoyl Coenzyme A → pmet_OCD11COACPT1  (cytosol)
   Genes: CPT1A or CPT1C or CPT1B

233. Transport of 11-Octadecenoyl Carnitine into the Mitochondrial Matrix (No1) (OCD11COACPT1No1)
   0.0057438 prot_P50416 [extracellular] + pmet_OCD11COACPT1 [cytosol] → CoA [cytosol] + 11-Octadecenoyl Carnitine [cytosol]
   Genes: CPT1A

234. Transport of 11-Octadecenoyl Carnitine into the Mitochondrial Matrix (OCD11CRNCACT)
   11-Octadecenoyl Carnitine [cytosol] → 11-Octadecenoyl Carnitine [mitochondria]
   Genes: SLC25A20

235. Transport of 11-Octadecenoyl Carnitine into the Mitochondrial Matrix (reversible) (OCD11CRNCACT_REV)
   11-Octadecenoyl Carnitine [mitochondria] → 11-Octadecenoyl Carnitine [cytosol]
   Genes: SLC25A20

236. Transport of 11-Octadecenoyl Carnitine into the Mitochondrial Matrix (reversible) (arm) (arm_OCD11COACPT1_REV)
   CoA + 11-Octadecenoyl Carnitine → pmet_OCD11COACPT1_REV  (cytosol)
   Genes: CPT1A or CPT1C or CPT1B

237. Transport of 11-Octadecenoyl Carnitine into the Mitochondrial Matrix (reversible) (No1) (OCD11COACPT1_REVNo1)
   0.0057438 prot_P50416 [extracellular] + pmet_OCD11COACPT1_REV [cytosol] → L-carnitine [cytosol] + 11-Octadecenoyl Coenzyme A [cytosol]
   Genes: CPT1A

238. Transport of 11-Octadecenoyl Carnitine into the Mitochondrial Matrix (reversible) (No2) (OCD11COACPT1_REVNo2)
   0.0057438 prot_Q8TCG5 [extracellular] + pmet_OCD11COACPT1_REV [cytosol] → L-carnitine [cytosol] + 11-Octadecenoyl Coenzyme A [cytosol]
   Genes: CPT1C

239. Transport of 11-Octadecenoyl Carnitine into the Mitochondrial Matrix (reversible) (No3) (OCD11COACPT1_REVNo3)
   0.0057438 prot_Q92523 [extracellular] + pmet_OCD11COACPT1_REV [cytosol] → L-carnitine [cytosol] + 11-Octadecenoyl Coenzyme A [cytosol]
   Genes: CPT1B

240. Transport of 11-Octadecenoyl Carnitine into the Mitochondrial Matrix (No1) (OCD11CRNCPT2No1)
   CoA [mitochondria] + 11-Octadecenoyl Carnitine [mitochondria] + 0.0057438 prot_P23786 [extracellular] → L-carnitine [mitochondria] + 11-Octadecenoyl Coenzyme A [mitochondria]
   Genes: CPT2

241. C161 Transport into the Mitochondria (reversible) (No1) (C161CPT22_REVNo1)
   (2E)-hexadecenoyl-CoA [mitochondria] + L-carnitine [mitochondria] + 0.0057438 prot_P23786 [extracellular] → CoA [mitochondria] + hexadecenoylcarnitine(9) [mitochondria]
   Genes: CPT2

242. C161 Transport into the Mitochondria (No1) (C161CPT22No1)
   CoA [mitochondria] + hexadecenoylcarnitine(9) [mitochondria] + 0.0057438 prot_P23786 [extracellular] → (2E)-hexadecenoyl-CoA [mitochondria] + L-carnitine [mitochondria]
   Genes: CPT2

243. Beta Oxidation Fatty Acid (arm) (arm_FAOXC161802m)
   (2E)-hexadecenoyl-CoA + 4 CoA + 3 FAD + 4 H2O + 4 NAD+ → pmet_FAOXC161802m  (mitochondria)
   Genes: ACADM or ACADS

244. Beta Oxidation Fatty Acid (No1) (FAOXC161802mNo1)
   1.4468e-05 prot_P11310 [extracellular] + pmet_FAOXC161802m [mitochondria] → 4 acetyl-CoA [mitochondria] + 3 FADH2 [mitochondria] + 4 H+ [mitochondria] + 4 NADH [mitochondria] + octanoyl-CoA [mitochondria]
   Genes: ACADM

245. Acetyl Coenzyme A C-Acyltransferase (reversible) (arm) (arm_RE3006M_REV)
   acetyl-CoA + Cis-6-Dodecenoyl Coenzyme A → pmet_RE3006M_REV  (mitochondria)
   Genes: HADHA or HADHB or ACAA2

246. Acetyl Coenzyme A C-Acyltransferase (reversible) (No1) (RE3006M_REVNo1)
   2.3837e-06 prot_P40939 [extracellular] + pmet_RE3006M_REV [mitochondria] → CoA [mitochondria] + 3-Oxo-Cis-8-Tetradecenoyl Coenzyme A [mitochondria]
   Genes: HADHA

247. Acetyl Coenzyme A C-Acyltransferase (arm) (arm_RE3006M)
   CoA + 3-Oxo-Cis-8-Tetradecenoyl Coenzyme A → pmet_RE3006M  (mitochondria)
   Genes: HADHA or HADHB or ACAA2

248. Acetyl Coenzyme A C-Acyltransferase (No1) (RE3006MNo1)
   2.3837e-06 prot_P40939 [extracellular] + pmet_RE3006M [mitochondria] → acetyl-CoA [mitochondria] + Cis-6-Dodecenoyl Coenzyme A [mitochondria]
   Genes: HADHA

249. Acyl Coenzyme A Oxidase (No1) (RE3624MNo1)
   O2 [mitochondria] + Cis-6-Dodecenoyl Coenzyme A [mitochondria] + 12.8601 prot_Q15067 [extracellular] → H2O2 [mitochondria] + trans,cis-lauro-2,6-dienoyl-CoA [mitochondria]
   Genes: ACOX1

250. Acetyl Coenzyme A C-Acyltransferase (No2) (RE3006MNo2)
   1.8769e-05 prot_P55084 [extracellular] + pmet_RE3006M [mitochondria] → acetyl-CoA [mitochondria] + Cis-6-Dodecenoyl Coenzyme A [mitochondria]
   Genes: HADHB

251. Acetyl Coenzyme A C-Acyltransferase (No3) (RE3006MNo3)
   1.8769e-05 prot_P42765 [extracellular] + pmet_RE3006M [mitochondria] → acetyl-CoA [mitochondria] + Cis-6-Dodecenoyl Coenzyme A [mitochondria]
   Genes: ACAA2

252. 3-Hydroxyacyl Coenzyme A Dehydrogenase (reversible) (arm) (arm_RE3005M_REV)
   H+ + NADH + 3-Oxo-Cis-8-Tetradecenoyl Coenzyme A → pmet_RE3005M_REV  (mitochondria)
   Genes: HSD17B10 or EHHADH or HSD17B4 or HADH

253. 3-Hydroxyacyl Coenzyme A Dehydrogenase (reversible) (No1) (RE3005M_REVNo1)
   5.4466e-07 prot_Q99714 [extracellular] + pmet_RE3005M_REV [mitochondria] → NAD+ [mitochondria] + (3S)-3-Hydroxy-Cis-8-Tetradecenoyl Coenzyme A [mitochondria]
   Genes: HSD17B10

254. 3-Hydroxyacyl Coenzyme A Dehydrogenase (arm) (arm_RE3005M)
   NAD+ + (3S)-3-Hydroxy-Cis-8-Tetradecenoyl Coenzyme A → pmet_RE3005M  (mitochondria)
   Genes: HSD17B10 or EHHADH or HSD17B4 or HADH

255. 3-Hydroxyacyl Coenzyme A Dehydrogenase (No1) (RE3005MNo1)
   1.5288e-07 prot_Q99714 [extracellular] + pmet_RE3005M [mitochondria] → H+ [mitochondria] + NADH [mitochondria] + 3-Oxo-Cis-8-Tetradecenoyl Coenzyme A [mitochondria]
   Genes: HSD17B10

256. 3-Hydroxyacyl Coenzyme A Dehydrogenase (No2) (RE3005MNo2)
   1.5288e-07 prot_Q08426 [extracellular] + pmet_RE3005M [mitochondria] → H+ [mitochondria] + NADH [mitochondria] + 3-Oxo-Cis-8-Tetradecenoyl Coenzyme A [mitochondria]
   Genes: EHHADH

257. 3-Hydroxyacyl Coenzyme A Dehydrogenase (No3) (RE3005MNo3)
   1.4172e-06 prot_P51659 [extracellular] + pmet_RE3005M [mitochondria] → H+ [mitochondria] + NADH [mitochondria] + 3-Oxo-Cis-8-Tetradecenoyl Coenzyme A [mitochondria]
   Genes: HSD17B4

258. 3-Hydroxyacyl Coenzyme A Dehydrogenase (No4) (RE3005MNo4)
   1.5288e-07 prot_Q16836 [extracellular] + pmet_RE3005M [mitochondria] → H+ [mitochondria] + NADH [mitochondria] + 3-Oxo-Cis-8-Tetradecenoyl Coenzyme A [mitochondria]
   Genes: HADH

259. Enoyl Coenzyme A Hydratase (reversible) (arm) (arm_RE3004M_REV)
   (3S)-3-Hydroxy-Cis-8-Tetradecenoyl Coenzyme A → pmet_RE3004M_REV  (mitochondria)
   Genes: HADHA or EHHADH or ECHS1 or HADHB

260. Enoyl Coenzyme A Hydratase (reversible) (No1) (RE3004M_REVNo1)
   2.3837e-06 prot_P40939 [extracellular] + pmet_RE3004M_REV [mitochondria] → H2O [mitochondria] + Trans-2-Cis-8-Tetradecadienoyl Coenzyme A [mitochondria]
   Genes: HADHA

261. Dodecenoyl Coenzyme A Isomerase (arm) (arm_RE3003M)
   Trans-2-Cis-8-Tetradecadienoyl Coenzyme A → pmet_RE3003M  (mitochondria)
   Genes: EHHADH or ECI1 or ECI2

262. Dodecenoyl Coenzyme A Isomerase (No1) (RE3003MNo1)
   1.5288e-07 prot_Q08426 [extracellular] + pmet_RE3003M [mitochondria] → Trans-3-Cis-8-Tetradecadienoyl Coenzyme A [mitochondria]
   Genes: EHHADH

263. 2,4-Dienoyl Coenzyme A Reductase (NADPH) (reversible) (No1) (RE3001M_REVNo1)
   NADP+ [mitochondria] + Trans-3-Cis-8-Tetradecadienoyl Coenzyme A [mitochondria] + 6.4094e-05 prot_Q16698 [extracellular] → H+ [mitochondria] + NADPH [mitochondria] + Trans-2-Cis,Cis-4,8-Tetradecatrienoyl Coenzyme A [mitochondria]
   Genes: DECR1

264. 2,4-Dienoyl Coenzyme A Reductase (NADPH) (No1) (RE3001MNo1)
   H+ [mitochondria] + NADPH [mitochondria] + Trans-2-Cis,Cis-4,8-Tetradecatrienoyl Coenzyme A [mitochondria] + 2.924e-05 prot_Q16698 [extracellular] → NADP+ [mitochondria] + Trans-3-Cis-8-Tetradecadienoyl Coenzyme A [mitochondria]
   Genes: DECR1

265. Dodecenoyl Coenzyme A Isomerase (reversible) (arm) (arm_RE3003M_REV)
   Trans-3-Cis-8-Tetradecadienoyl Coenzyme A → pmet_RE3003M_REV  (mitochondria)
   Genes: EHHADH or ECI1 or ECI2

266. Dodecenoyl Coenzyme A Isomerase (reversible) (No1) (RE3003M_REVNo1)
   1.5288e-07 prot_Q08426 [extracellular] + pmet_RE3003M_REV [mitochondria] → Trans-2-Cis-8-Tetradecadienoyl Coenzyme A [mitochondria]
   Genes: EHHADH

267. Enoyl Coenzyme A Hydratase (arm) (arm_RE3004M)
   H2O + Trans-2-Cis-8-Tetradecadienoyl Coenzyme A → pmet_RE3004M  (mitochondria)
   Genes: HADHA or EHHADH or ECHS1 or HADHB

268. Enoyl Coenzyme A Hydratase (No1) (RE3004MNo1)
   2.3837e-06 prot_P40939 [extracellular] + pmet_RE3004M [mitochondria] → (3S)-3-Hydroxy-Cis-8-Tetradecenoyl Coenzyme A [mitochondria]
   Genes: HADHA

269. Enoyl Coenzyme A Hydratase (No2) (RE3004MNo2)
   1.5288e-07 prot_Q08426 [extracellular] + pmet_RE3004M [mitochondria] → (3S)-3-Hydroxy-Cis-8-Tetradecenoyl Coenzyme A [mitochondria]
   Genes: EHHADH

270. Enoyl Coenzyme A Hydratase (No3) (RE3004MNo3)
   4.9017e-08 prot_P30084 [extracellular] + pmet_RE3004M [mitochondria] → (3S)-3-Hydroxy-Cis-8-Tetradecenoyl Coenzyme A [mitochondria]
   Genes: ECHS1

271. Enoyl Coenzyme A Hydratase (No4) (RE3004MNo4)
   1.8769e-05 prot_P55084 [extracellular] + pmet_RE3004M [mitochondria] → (3S)-3-Hydroxy-Cis-8-Tetradecenoyl Coenzyme A [mitochondria]
   Genes: HADHB

272. Dodecenoyl Coenzyme A Isomerase (reversible) (No2) (RE3003M_REVNo2)
   1.0175e-05 prot_P42126 [extracellular] + pmet_RE3003M_REV [mitochondria] → Trans-2-Cis-8-Tetradecadienoyl Coenzyme A [mitochondria]
   Genes: ECI1

273. Dodecenoyl Coenzyme A Isomerase (reversible) (No3) (RE3003M_REVNo3)
   1.0175e-05 prot_O75521 [extracellular] + pmet_RE3003M_REV [mitochondria] → Trans-2-Cis-8-Tetradecadienoyl Coenzyme A [mitochondria]
   Genes: ECI2

274. RE3000M (reversible) (No1) (RE3000M_REVNo1)
   Trans-2-Cis,Cis-4,8-Tetradecatrienoyl Coenzyme A [mitochondria] + 5.6805e-08 prot_Q13011 [extracellular] → (3E,5Z,8Z)-Tetradecatrienoyl Coenzyme A [mitochondria]
   Genes: ECH1

275. RE3000M (No1) (RE3000MNo1)
   (3E,5Z,8Z)-Tetradecatrienoyl Coenzyme A [mitochondria] + 5.6805e-08 prot_Q13011 [extracellular] → Trans-2-Cis,Cis-4,8-Tetradecatrienoyl Coenzyme A [mitochondria]
   Genes: ECH1

276. Dodecenoyl Coenzyme A Isomerase (reversible) (arm) (arm_RE2999M_REV)
   (3E,5Z,8Z)-Tetradecatrienoyl Coenzyme A → pmet_RE2999M_REV  (mitochondria)
   Genes: EHHADH or ECI1 or ECI2

277. Dodecenoyl Coenzyme A Isomerase (reversible) (No1) (RE2999M_REVNo1)
   1.5288e-07 prot_Q08426 [extracellular] + pmet_RE2999M_REV [mitochondria] → trans-2-cis,cis-5,8-tetradecatrienoyl-CoA [mitochondria]
   Genes: EHHADH

278. Dodecenoyl Coenzyme A Isomerase (arm) (arm_RE2999M)
   trans-2-cis,cis-5,8-tetradecatrienoyl-CoA → pmet_RE2999M  (mitochondria)
   Genes: EHHADH or ECI1 or ECI2

279. Dodecenoyl Coenzyme A Isomerase (No1) (RE2999MNo1)
   1.5288e-07 prot_Q08426 [extracellular] + pmet_RE2999M [mitochondria] → (3E,5Z,8Z)-Tetradecatrienoyl Coenzyme A [mitochondria]
   Genes: EHHADH

280. Dodecenoyl Coenzyme A Isomerase (No2) (RE2999MNo2)
   1.0175e-05 prot_P42126 [extracellular] + pmet_RE2999M [mitochondria] → (3E,5Z,8Z)-Tetradecatrienoyl Coenzyme A [mitochondria]
   Genes: ECI1

281. Dodecenoyl Coenzyme A Isomerase (No3) (RE2999MNo3)
   1.0175e-05 prot_O75521 [extracellular] + pmet_RE2999M [mitochondria] → (3E,5Z,8Z)-Tetradecatrienoyl Coenzyme A [mitochondria]
   Genes: ECI2

282. Dodecenoyl Coenzyme A Isomerase (reversible) (No2) (RE2999M_REVNo2)
   1.0175e-05 prot_P42126 [extracellular] + pmet_RE2999M_REV [mitochondria] → trans-2-cis,cis-5,8-tetradecatrienoyl-CoA [mitochondria]
   Genes: ECI1

283. Dodecenoyl Coenzyme A Isomerase (reversible) (No3) (RE2999M_REVNo3)
   1.0175e-05 prot_O75521 [extracellular] + pmet_RE2999M_REV [mitochondria] → trans-2-cis,cis-5,8-tetradecatrienoyl-CoA [mitochondria]
   Genes: ECI2

284. Dodecenoyl Coenzyme A Isomerase (No2) (RE3003MNo2)
   1.0175e-05 prot_P42126 [extracellular] + pmet_RE3003M [mitochondria] → Trans-3-Cis-8-Tetradecadienoyl Coenzyme A [mitochondria]
   Genes: ECI1

285. Dodecenoyl Coenzyme A Isomerase (No3) (RE3003MNo3)
   1.0175e-05 prot_O75521 [extracellular] + pmet_RE3003M [mitochondria] → Trans-3-Cis-8-Tetradecadienoyl Coenzyme A [mitochondria]
   Genes: ECI2

286. Enoyl Coenzyme A Hydratase (reversible) (No2) (RE3004M_REVNo2)
   1.5288e-07 prot_Q08426 [extracellular] + pmet_RE3004M_REV [mitochondria] → H2O [mitochondria] + Trans-2-Cis-8-Tetradecadienoyl Coenzyme A [mitochondria]
   Genes: EHHADH

287. Enoyl Coenzyme A Hydratase (reversible) (No3) (RE3004M_REVNo3)
   4.9017e-08 prot_P30084 [extracellular] + pmet_RE3004M_REV [mitochondria] → H2O [mitochondria] + Trans-2-Cis-8-Tetradecadienoyl Coenzyme A [mitochondria]
   Genes: ECHS1

288. Enoyl Coenzyme A Hydratase (reversible) (No4) (RE3004M_REVNo4)
   1.8769e-05 prot_P55084 [extracellular] + pmet_RE3004M_REV [mitochondria] → H2O [mitochondria] + Trans-2-Cis-8-Tetradecadienoyl Coenzyme A [mitochondria]
   Genes: HADHB

289. 3-Hydroxyacyl Coenzyme A Dehydrogenase (reversible) (No2) (RE3005M_REVNo2)
   5.4466e-07 prot_Q08426 [extracellular] + pmet_RE3005M_REV [mitochondria] → NAD+ [mitochondria] + (3S)-3-Hydroxy-Cis-8-Tetradecenoyl Coenzyme A [mitochondria]
   Genes: EHHADH

290. 3-Hydroxyacyl Coenzyme A Dehydrogenase (reversible) (No3) (RE3005M_REVNo3)
   1.4172e-06 prot_P51659 [extracellular] + pmet_RE3005M_REV [mitochondria] → NAD+ [mitochondria] + (3S)-3-Hydroxy-Cis-8-Tetradecenoyl Coenzyme A [mitochondria]
   Genes: HSD17B4

291. 3-Hydroxyacyl Coenzyme A Dehydrogenase (reversible) (No4) (RE3005M_REVNo4)
   5.4466e-07 prot_Q16836 [extracellular] + pmet_RE3005M_REV [mitochondria] → NAD+ [mitochondria] + (3S)-3-Hydroxy-Cis-8-Tetradecenoyl Coenzyme A [mitochondria]
   Genes: HADH

292. Acetyl Coenzyme A C-Acyltransferase (reversible) (No2) (RE3006M_REVNo2)
   0.00019841 prot_P55084 [extracellular] + pmet_RE3006M_REV [mitochondria] → CoA [mitochondria] + 3-Oxo-Cis-8-Tetradecenoyl Coenzyme A [mitochondria]
   Genes: HADHB

293. Acetyl Coenzyme A C-Acyltransferase (reversible) (No3) (RE3006M_REVNo3)
   0.00019841 prot_P42765 [extracellular] + pmet_RE3006M_REV [mitochondria] → CoA [mitochondria] + 3-Oxo-Cis-8-Tetradecenoyl Coenzyme A [mitochondria]
   Genes: ACAA2

294. Beta Oxidation of Med/Long Chain Fatty Acid (arm) (arm_FAOXC80)
   3 CoA + 3 FAD + 3 H2O + 3 NAD+ + octanoyl-CoA → pmet_FAOXC80  (mitochondria)
   Genes: ACADM or ACADS

295. Beta Oxidation of Med/Long Chain Fatty Acid (No1) (FAOXC80No1)
   1.4468e-05 prot_P11310 [extracellular] + pmet_FAOXC80 [mitochondria] → 4 acetyl-CoA [mitochondria] + 3 FADH2 [mitochondria] + 3 H+ [mitochondria] + 3 NADH [mitochondria]
   Genes: ACADM

296. Beta Oxidation of Med/Long Chain Fatty Acid (No2) (FAOXC80No2)
   0.0027778 prot_P16219 [extracellular] + pmet_FAOXC80 [mitochondria] → 4 acetyl-CoA [mitochondria] + 3 FADH2 [mitochondria] + 3 H+ [mitochondria] + 3 NADH [mitochondria]
   Genes: ACADS

297. Trans-Oct-2-Enoyl Coenzyme A Reductase (arm) (arm_r0633)
   NADP+ + octanoyl-CoA → pmet_r0633  (mitochondria)
   Genes: PECR or MECR

298. Trans-Oct-2-Enoyl Coenzyme A Reductase (No1) (r0633No1)
   8.7627e-05 prot_Q9BY49 [extracellular] + pmet_r0633 [mitochondria] → (2E)-octenoyl-CoA [mitochondria] + H+ [mitochondria] + NADPH [mitochondria]
   Genes: PECR

299. Trans-Oct-2-Enoyl Coenzyme A Reductase (reversible) (arm) (arm_r0633_REV)
   (2E)-octenoyl-CoA + H+ + NADPH → pmet_r0633_REV  (mitochondria)
   Genes: PECR or MECR

300. Trans-Oct-2-Enoyl Coenzyme A Reductase (reversible) (No1) (r0633_REVNo1)
   8.7627e-05 prot_Q9BY49 [extracellular] + pmet_r0633_REV [mitochondria] → NADP+ [mitochondria] + octanoyl-CoA [mitochondria]
   Genes: PECR

301. Acyl-CoA Oxidase (arm) (arm_r1448)
   octanoyl-CoA + ubiquinone → pmet_r1448  (mitochondria)
   Genes: ACOX3 or ACOX1

302. Acyl-CoA Oxidase (No1) (r1448No1)
   8.0051e-05 prot_O15254 [extracellular] + pmet_r1448 [mitochondria] → (2E)-octenoyl-CoA [mitochondria] + ubiquinol [mitochondria]
   Genes: ACOX3

303. Acyl-CoA Oxidase (No2) (r1448No2)
   8.0051e-05 prot_Q15067 [extracellular] + pmet_r1448 [mitochondria] → (2E)-octenoyl-CoA [mitochondria] + ubiquinol [mitochondria]
   Genes: ACOX1

304. Fatty Acid Beta Oxidation (C8->C6), Mitochondrial (No1) (FAOXC8C6mNo1)
   CoA [mitochondria] + FAD [mitochondria] + H2O [mitochondria] + NAD+ [mitochondria] + octanoyl-CoA [mitochondria] + 1.5288e-07 prot_P11310 [extracellular] + 1.5288e-07 prot_P30084 [extracellular] + 1.5288e-07 prot_Q16836 [extracellular] + 1.5288e-07 prot_P42765 [extracellular] → acetyl-CoA [mitochondria] + FADH2 [mitochondria] + H+ [mitochondria] + hexanoyl-CoA [mitochondria] + NADH [mitochondria]
   Genes: ACADM and ECHS1 and HADH and ACAA2

305. Acyl-CoA Oxidase (arm) (arm_r1450)
   hexanoyl-CoA + ubiquinone → pmet_r1450  (mitochondria)
   Genes: ACOX3 or ACOX1

306. Acyl-CoA Oxidase (No1) (r1450No1)
   0.0031211 prot_O15254 [extracellular] + pmet_r1450 [mitochondria] → (2E)-hexenoyl-CoA [mitochondria] + ubiquinol [mitochondria]
   Genes: ACOX3

307. Trans-Hex-2-Enoyl Coenzyme A Reductase (arm) (arm_r0791)
   (2E)-hexenoyl-CoA + H+ + NADPH → pmet_r0791  (mitochondria)
   Genes: PECR or MECR

308. Trans-Hex-2-Enoyl Coenzyme A Reductase (No1) (r0791No1)
   8.7627e-05 prot_Q9BY49 [extracellular] + pmet_r0791 [mitochondria] → hexanoyl-CoA [mitochondria] + NADP+ [mitochondria]
   Genes: PECR

309. Fatty Acid Beta Oxidation (C6->C4), Mitochondrial (No1) (FAOXC6C4mNo1)
   CoA [mitochondria] + FAD [mitochondria] + H2O [mitochondria] + hexanoyl-CoA [mitochondria] + NAD+ [mitochondria] + 1.5288e-07 prot_P11310 [extracellular] + 1.5288e-07 prot_P30084 [extracellular] + 1.5288e-07 prot_Q16836 [extracellular] + 1.5288e-07 prot_P42765 [extracellular] → acetyl-CoA [mitochondria] + butyryl-CoA [mitochondria] + FADH2 [mitochondria] + H+ [mitochondria] + NADH [mitochondria]
   Genes: ACADM and ECHS1 and HADH and ACAA2

310. Fatty Acid Beta Oxidation (C4->C2), Mitochondrial (No1) (FAOXC4C2mNo1)
   butyryl-CoA [mitochondria] + CoA [mitochondria] + FAD [mitochondria] + H2O [mitochondria] + NAD+ [mitochondria] + 1.5288e-07 prot_P16219 [extracellular] + 1.5288e-07 prot_P30084 [extracellular] + 1.5288e-07 prot_Q16836 [extracellular] + 1.5288e-07 prot_P42765 [extracellular] → 2 acetyl-CoA [mitochondria] + FADH2 [mitochondria] + H+ [mitochondria] + NADH [mitochondria]
   Genes: ACADS and ECHS1 and HADH and ACAA2

311. Trans-Hex-2-Enoyl Coenzyme A Reductase (reversible) (arm) (arm_r0791_REV)
   hexanoyl-CoA + NADP+ → pmet_r0791_REV  (mitochondria)
   Genes: PECR or MECR

312. Trans-Hex-2-Enoyl Coenzyme A Reductase (reversible) (No1) (r0791_REVNo1)
   8.7627e-05 prot_Q9BY49 [extracellular] + pmet_r0791_REV [mitochondria] → (2E)-hexenoyl-CoA [mitochondria] + H+ [mitochondria] + NADPH [mitochondria]
   Genes: PECR

313. Fatty Acid Beta Oxidation (C6:1->C4:0), Mitochondrial (No1) (FAOXC61C4mNo1)
   (2E)-hexenoyl-CoA [mitochondria] + CoA [mitochondria] + H2O [mitochondria] + NAD+ [mitochondria] + 1.5288e-07 prot_P30084 [extracellular] + 1.5288e-07 prot_Q16836 [extracellular] + 1.5288e-07 prot_P42765 [extracellular] → acetyl-CoA [mitochondria] + butyryl-CoA [mitochondria] + H+ [mitochondria] + NADH [mitochondria]
   Genes: ECHS1 and HADH and ACAA2

314. Trans-Hex-2-Enoyl Coenzyme A Reductase (reversible) (No2) (r0791_REVNo2)
   2.4802e-06 prot_Q9BV79 [extracellular] + pmet_r0791_REV [mitochondria] → (2E)-hexenoyl-CoA [mitochondria] + H+ [mitochondria] + NADPH [mitochondria]
   Genes: MECR

315. Trans-Hex-2-Enoyl Coenzyme A Reductase (No2) (r0791No2)
   0.0016244 prot_Q9BV79 [extracellular] + pmet_r0791 [mitochondria] → hexanoyl-CoA [mitochondria] + NADP+ [mitochondria]
   Genes: MECR

316. Acyl-CoA Oxidase (No2) (r1450No2)
   0.0031211 prot_Q15067 [extracellular] + pmet_r1450 [mitochondria] → (2E)-hexenoyl-CoA [mitochondria] + ubiquinol [mitochondria]
   Genes: ACOX1

317. Trans-Oct-2-Enoyl Coenzyme A Reductase (reversible) (No2) (r0633_REVNo2)
   0.0016244 prot_Q9BV79 [extracellular] + pmet_r0633_REV [mitochondria] → NADP+ [mitochondria] + octanoyl-CoA [mitochondria]
   Genes: MECR

318. Trans-Oct-2-Enoyl Coenzyme A Reductase (No2) (r0633No2)
   2.9301e-06 prot_Q9BV79 [extracellular] + pmet_r0633 [mitochondria] → (2E)-octenoyl-CoA [mitochondria] + H+ [mitochondria] + NADPH [mitochondria]
   Genes: MECR

319. Beta Oxidation Fatty Acid (No2) (FAOXC161802mNo2)
   6.825e-06 prot_P16219 [extracellular] + pmet_FAOXC161802m [mitochondria] → 4 acetyl-CoA [mitochondria] + 3 FADH2 [mitochondria] + 4 H+ [mitochondria] + 4 NADH [mitochondria] + octanoyl-CoA [mitochondria]
   Genes: ACADS

320. Trans-Hexadec-2-Enoyl Coenzyme A Reductase (reversible) (arm) (arm_r0309_REV)
   (2E)-hexadecenoyl-CoA + H+ + NADPH → pmet_r0309_REV  (mitochondria)
   Genes: PECR or MECR

321. Trans-Hexadec-2-Enoyl Coenzyme A Reductase (reversible) (No1) (r0309_REVNo1)
   8.7627e-05 prot_Q9BY49 [extracellular] + pmet_r0309_REV [mitochondria] → NADP+ [mitochondria] + palmitoyl-CoA [mitochondria]
   Genes: PECR

322. Beta Oxidation of Long Chain Fatty Acid (arm) (arm_FAOXC160)
   7 CoA + 7 FAD + 7 H2O + 7 NAD+ + palmitoyl-CoA → pmet_FAOXC160  (mitochondria)
   Genes: ACADM or ACADS

323. Beta Oxidation of Long Chain Fatty Acid (No1) (FAOXC160No1)
   1.4468e-05 prot_P11310 [extracellular] + pmet_FAOXC160 [mitochondria] → 8 acetyl-CoA [mitochondria] + 7 FADH2 [mitochondria] + 7 H+ [mitochondria] + 7 NADH [mitochondria]
   Genes: ACADM

324. Beta Oxidation of Long Chain Fatty Acid (No2) (FAOXC160No2)
   6.825e-06 prot_P16219 [extracellular] + pmet_FAOXC160 [mitochondria] → 8 acetyl-CoA [mitochondria] + 7 FADH2 [mitochondria] + 7 H+ [mitochondria] + 7 NADH [mitochondria]
   Genes: ACADS

325. Beta Oxidation of Long Chain Fatty Acid (arm) (arm_FAOXC16080m)
   4 CoA + 4 FAD + 4 H2O + 4 NAD+ + palmitoyl-CoA → pmet_FAOXC16080m  (mitochondria)
   Genes: ACADM or ACADS

326. Beta Oxidation of Long Chain Fatty Acid (No1) (FAOXC16080mNo1)
   1.4468e-05 prot_P11310 [extracellular] + pmet_FAOXC16080m [mitochondria] → 4 acetyl-CoA [mitochondria] + 4 FADH2 [mitochondria] + 4 H+ [mitochondria] + 4 NADH [mitochondria] + octanoyl-CoA [mitochondria]
   Genes: ACADM

327. Beta Oxidation of Long Chain Fatty Acid (No2) (FAOXC16080mNo2)
   6.825e-06 prot_P16219 [extracellular] + pmet_FAOXC16080m [mitochondria] → 4 acetyl-CoA [mitochondria] + 4 FADH2 [mitochondria] + 4 H+ [mitochondria] + 4 NADH [mitochondria] + octanoyl-CoA [mitochondria]
   Genes: ACADS

328. Trans-Hexadec-2-Enoyl Coenzyme A Reductase (arm) (arm_r0309)
   NADP+ + palmitoyl-CoA → pmet_r0309  (mitochondria)
   Genes: PECR or MECR

329. Trans-Hexadec-2-Enoyl Coenzyme A Reductase (No1) (r0309No1)
   8.7627e-05 prot_Q9BY49 [extracellular] + pmet_r0309 [mitochondria] → (2E)-hexadecenoyl-CoA [mitochondria] + H+ [mitochondria] + NADPH [mitochondria]
   Genes: PECR

330. Trans-Hexadec-2-Enoyl Coenzyme A Reductase (No2) (r0309No2)
   2.9301e-06 prot_Q9BV79 [extracellular] + pmet_r0309 [mitochondria] → (2E)-hexadecenoyl-CoA [mitochondria] + H+ [mitochondria] + NADPH [mitochondria]
   Genes: MECR

331. Palmitoyl Coenzyme A:Oxygen 2-Oxidoreductase (arm) (arm_r0310)
   palmitoyl-CoA + ubiquinone → pmet_r0310  (mitochondria)
   Genes: ACADVL or ACOX3 or ACADM or ACOX1

332. Palmitoyl Coenzyme A:Oxygen 2-Oxidoreductase (No1) (r0310No1)
   0.00012801 prot_P49748 [extracellular] + pmet_r0310 [mitochondria] → (2E)-hexadecenoyl-CoA [mitochondria] + ubiquinol [mitochondria]
   Genes: ACADVL

333. Palmitoyl Coenzyme A:Oxygen 2-Oxidoreductase (No2) (r0310No2)
   3.5613e-06 prot_O15254 [extracellular] + pmet_r0310 [mitochondria] → (2E)-hexadecenoyl-CoA [mitochondria] + ubiquinol [mitochondria]
   Genes: ACOX3

334. Palmitoyl Coenzyme A:Oxygen 2-Oxidoreductase (No3) (r0310No3)
   1.4468e-05 prot_P11310 [extracellular] + pmet_r0310 [mitochondria] → (2E)-hexadecenoyl-CoA [mitochondria] + ubiquinol [mitochondria]
   Genes: ACADM

335. Palmitoyl Coenzyme A:Oxygen 2-Oxidoreductase (No4) (r0310No4)
   3.5613e-06 prot_Q15067 [extracellular] + pmet_r0310 [mitochondria] → (2E)-hexadecenoyl-CoA [mitochondria] + ubiquinol [mitochondria]
   Genes: ACOX1

336. Fatty Acid Beta Oxidation (C16->C14), Mitochondrial (No1) (FAOXC16C14mNo1)
   CoA [mitochondria] + FAD [mitochondria] + H2O [mitochondria] + NAD+ [mitochondria] + palmitoyl-CoA [mitochondria] + 1.8769e-05 prot_P49748 [extracellular] + 1.8769e-05 prot_P40939 [extracellular] + 1.8769e-05 prot_P55084 [extracellular] → acetyl-CoA [mitochondria] + FADH2 [mitochondria] + H+ [mitochondria] + myristoyl-CoA [mitochondria] + NADH [mitochondria]
   Genes: ACADVL and HADHA and HADHB

337. Beta Oxidation of Long Chain Fatty Acid (arm) (arm_FAOXC140)
   6 CoA + 6 FAD + 6 H2O + myristoyl-CoA + 6 NAD+ → pmet_FAOXC140  (mitochondria)
   Genes: ACADM or ACADS

338. Beta Oxidation of Long Chain Fatty Acid (No1) (FAOXC140No1)
   1.4468e-05 prot_P11310 [extracellular] + pmet_FAOXC140 [mitochondria] → 7 acetyl-CoA [mitochondria] + 6 FADH2 [mitochondria] + 6 H+ [mitochondria] + 6 NADH [mitochondria]
   Genes: ACADM

339. Beta Oxidation of Long Chain Fatty Acid (No2) (FAOXC140No2)
   6.825e-06 prot_P16219 [extracellular] + pmet_FAOXC140 [mitochondria] → 7 acetyl-CoA [mitochondria] + 6 FADH2 [mitochondria] + 6 H+ [mitochondria] + 6 NADH [mitochondria]
   Genes: ACADS